# Cardiolipin Biosynthesis CL(18:1(8Z)/18:2(9Z,12Z)/18:1(8Z)/20:4(5Z,8Z,11Z,14Z)) (SMP0213825)

Organism: Homo sapiens
Category: Metabolite Pathway / Metabolic

## Reactions among these elements
1. Dihydroxyacetone phosphate + NADH => Glycerol 3-phosphate + NAD; catalysed by Glycerol-3-phosphate dehydrogenase [NAD(+)], cytoplasmic (GPD1)

## Proteins
Glycerol-3-phosphate dehydrogenase [NAD(+)], cytoplasmic (GPD1, P21695); 1-Acyl-sn-glycerol-3-phosphate acyltransferase epsilon (AGPAT5, Q9NUQ2); Phosphatidate cytidylyltransferase 2 (CDS2, O95674); CDP-diacylglycerol--glycerol-3-phosphate 3-phosphatidyltransferase, mitochondrial (PGS1, Q32NB8); Phosphatidylglycerophosphatase and protein-tyrosine phosphatase 1 (PTPMT1, Q8WUK0); Cardiolipin synthase (CRLS1, Q9UJA2); Glycerol-3-phosphate acyltransferase

## Genes in the diagram
GPAM

## Metabolites
Coenzyme A; Cytidine monophosphate; Cytidine triphosphate; Dihydroxyacetone phosphate; Glycerol 3-phosphate; Hydrogen Ion; Linoleoyl-CoA; NAD; NADH; PG(16:0/16:0); Phosphate; Pyrophosphate; Water

## Summary
Cardiolipin (CL) is an important component of the inner mitochondrial membrane where it constitutes about 20% of the total lipid composition. It is essential for the optimal function of numerous enzymes that are involved in mitochondrial energy metabolism (Wikipedia). Cardiolipin biosynthesis occurs mainly in the mitochondria, but there also exists an alternative synthesis route for CDP-diacylglycerol that takes place in the endoplasmic reticulum. This second route may supplement this pathway. All membrane-localized enzymes are coloured dark green in the image. First, dihydroxyacetone phosphate (or glycerone phosphate) from glycolysis is used by the cytosolic enzyme glycerol-3-phosphate dehydrogenase [NAD(+)] to synthesize sn-glycerol 3-phosphate. Second, the mitochondrial outer membrane enzyme glycerol-3-phosphate acyltransferase esterifies an acyl-group to the sn-1 position of sn-glycerol 3-phosphate to form 1-acyl-sn-glycerol 3-phosphate (lysophosphatidic acid or LPA). Third, the enzyme 1-acyl-sn-glycerol-3-phosphate acyltransferase converts LPA into phosphatidic acid (PA or 1,2-diacyl-sn-glycerol 3-phosphate) by esterifying an acyl-group to the sn-2 position of the glycerol backbone. PA is then transferred to the inner mitochondrial membrane to continue cardiolipin synthesis. Fourth, magnesium-dependent phosphatidate cytidylyltransferase catalyzes the conversion of PA into CDP-diacylglycerol. Fifth, CDP-diacylglycerol--glycerol-3-phosphate 3-phosphatidyltransferase synthesizes phosphatidylglycerophosphate (PGP). Sixth, phosphatidylglycerophosphatase and protein-tyrosine phosphatase dephosphorylates PGP to form phosphatidylglycerol (PG). Last, cardiolipin synthase catalyzes the synthesis of cardiolipin by transferring a phosphatidyl group from a second CDP-diacylglycerol to PG. It requires a divalent metal cation cofactor.

## References
PMID 16678169, PMID 21173190, PMID 22409430, PMID 18238778, PMID 24549054, PMID 7772607, PMID 14702039, PMID 17974005